Lactobacillus_plantarum (mifne/co-cultivation-metabolic-atlas): Not in pathways
Organism: Lactiplantibacillus plantarum WCFS1
66 reactions and 80 genes.

reaction | equation | compartment | EC | gene rule | PMID
2',3'-Cyclic UMP 3'-nucleotidohydrolase | 2,3-Cyclic_UMP + H2O ⇌ 3-UMP + H+ | cytoplasm | - | COBRAProtein1 [lp_3400] | -
2',3'-Cyclic CMP 3'-nucleotidohydrolase | 2,3-Cyclic_CMP + H2O ⇌ 3-CMP + H+ | cytoplasm | - | COBRAProtein1 [lp_3400] | -
2',3'-Cyclic AMP 3'-nucleotidohydrolase | 2,3,Cyclic_AMP + H2O ⇌ 3-AMP + H+ | cytoplasm | - | COBRAProtein1 [lp_3400] | -
2',3'-Cyclic GMP 3'-nucleotidohydrolase | 2,3,Cyclic_GMP + H2O ⇌ Guanosine 3 phosphate + H+ | cytoplasm | - | COBRAProtein1 [lp_3400] | -
4-methylthio 2 oxobutyrate decarboxylase | 4-Methylthio-2-oxobutanoate → CO2 + Methional | cytoplasm | - | - | -
aryl-alcohol dehydrogenase | H+ + NADH + Phenylacetaldehyde ⇌ NAD+ + Phenylethyl alcohol | cytoplasm | - | COBRAProtein17 [lp_3054] | -
Acetoacetate carboxy-lyase (acetone-forming) | Acetoacetate → Acetone + CO2 | cytoplasm | - | COBRAProtein19 [lp_0061] | -
ADP-ribose diphosphatase | ADPribose + H2O → AMP + 2 H+ + alpha-D-Ribose 5-phosphate | cytoplasm | 3.6.1.13 | COBRAProtein62 [lp_2183] or COBRAProtein61 [lp_1790] or COBRAProtein63 [lp_2762] | -
pseudouridylate synthase | alpha-D-Ribose 5-phosphate + Uracil → H2O + Pseudouridine 5-phosphate | cytoplasm | - | COBRAProtein680 [lp_1319] or COBRAProtein683 [lp_2032] or COBRAProtein684 [lp_2221] or COBRAProtein681 [lp_1781] or COBRAProtein685 [lp_2653] or COBRAProtein679 [lp_1076] or COBRAProtein682 [lp_1888] or COBRAProtein678 [lp_0963] | -
alcohol dehydrogenase (glycerol) | D-Glyceraldehyde + H+ + NADH ⇌ Glycerol + NAD+ | cytoplasm | 1.1.1.21, 1.1.1.72 | COBRAProtein10 [lp_2873] or COBRAProtein8 [lp_1665] | -
aldehyde dehydrogenase (D-glyceraldehyde, NAD) | D-Glyceraldehyde + H2O + NAD+ → (R)-Glycerate + 2 H+ + NADH | cytoplasm | - | COBRAProtein91 [lp_0047] | -
glycerate kinase | ATP + (R)-Glycerate → 3-Phospho-D-glycerate + ADP + H+ | cytoplasm | 2.7.1.31 | COBRAProtein394 [lp_3266] | -
Asparaginyl-tRNA hydrolase | L-Asparaginyl-tRNA(Asn) + H2O → L-Asparagine + 2 H+ + tRNA(Asp) | cytoplasm | - | COBRAProtein111 [lp_0538] | -
3',5'-bisphosphate nucleotidase | H2O + Adenosine 3,5-bisphosphate → AMP + Phosphate | cytoplasm | 3.1.3.7, 3.1.3.97 | - | -
catalase | 2 Hydrogen peroxide → 2 H2O + O2 | cytoplasm | 1.11.1.21, 1.11.1.6 | COBRAProtein139 [lp_3578] | -
ferrocytochrome-c:hydrogen-peroxide oxidoreductase | 2 Ferrocytochrome_c + Hydrogen peroxide + 2 H+ ⇌ 2 Ferricytochrome_c + 2 H2O | cytoplasm | 1.11.1.5 | COBRAProtein146 [lp_2323] | -
4-(cytidine 5'-diphospho)-2-C-methyl-D-erythritol kinase | 4-(cytidine 5-diphospho)-2-C-methyl-D-erythritol + ATP → 2-phospho-4-(cytidine 5-diphospho)-2-C-methyl-D-erythritol + ADP + H+ | cytoplasm | 2.7.1.148 | COBRAProtein147 [lp_0460] | -
p-coumaric acid decarboxylase | 4-Coumarate + H+ → 4-vinyl p-coumaric acid + CO2 | cytoplasm | - | COBRAProtein173 [lp_3665] | -
D-Alanine:poly(ribitol phosphate) ligase (AMP-forming) | D-Alanine + ATP + poly(ribitol phosphate) ⇌ O-D-alanyl-poly(ribitol phosphate) + AMP + Diphosphate | cytoplasm | - | COBRAProtein242 [lp_2019] | -
exopolyphosphatase | H2O + Polyphosphate → 2 H+ + Phosphate | cytoplasm | - | COBRAProtein292 [lp_0841] or COBRAProtein291 [lp_0446] or COBRAProtein293 [lp_0843] | -
glutamate-cysteine ligase | ATP + L-Cysteine + L-Glutamate → ADP + gamma-L-Glutamyl-L-cysteine + H+ + Phosphate | cytoplasm | 6.3.2.2 | COBRAProtein387 [lp_2324] | -
carbonate dehydratase (HCO3 equilibration reaction) | CO2 + H2O ⇌ H+ + Bicarbonate | cytoplasm | 4.2.1.1 | COBRAProtein426 [lp_2736] | -
4-hydroxyphenylacetate 3-monooxygenase | 4-Hydroxyphenylacetate + H+ + NADH + O2 → 3,4-Dihydroxyphenylacetate + H2O + NAD+ | cytoplasm | - | COBRAProtein439 [lp_0070] or COBRAProtein440 [lp_0071] | -
hydroxyphenylpyruvate reductase | 3-(4-Hydroxyphenyl)pyruvate + H+ + NADH ⇌ (R)-3-(4-Hydroxyphenyl)lactate + NAD+ | cytoplasm | - | - | -
isochorismatase | H2O + Isochorismate → 2 3 Dihydro 2 3 dihydroxybenzoate + Pyruvate | cytoplasm | 3.3.2.1 | COBRAProtein447 [lp_1659] or COBRAProtein448 [lp_2612] | -
indolelactate dehydrogenase | 2 H+ + Indolepyruvate + NADH ⇌ Indolelactate + NAD+ | cytoplasm | - | - | -
imidazole dehydrogenase | H+ + Imidazole pyruvate + NADH ⇌ imidazole lactate + NAD+ | cytoplasm | - | - | -
lactaldehyde dehydrogenase | H2O + L-Lactaldehyde + NAD+ ⇌ 2 H+ + L-Lactate + NADH | cytoplasm | - | - | -
myo-inositol 1-phosphatase | H2O + 1D-myo-Inositol 1-phosphate → myo-Inositol + Phosphate | cytoplasm | 3.1.3.25 | COBRAProtein530 [lp_2147] | -
MoaD:cysteine sulfur transferase | MPT synthase small subunit MoaD + ATP + L-Cysteine + H2O → MPT synthase sulfurylated small subunit (MoaD-SH) + AMP + Diphosphate + L-Serine | cytoplasm | - | (COBRAProtein537 [lp_1479] and COBRAProtein538 [lp_1496] and COBRAProtein541 [lp_2325] and COBRAProtein542 [lp_2326]) or (COBRAProtein539 [lp_2179] and COBRAProtein540 [lp_2180] and COBRAProtein537 [lp_1479] and COBRAProtein538 [lp_1496]) | -
nh4 Dissociation | Ammonium ⇌ H+ + Ammonia | cytoplasm | - | - | -
NADH oxidase (H2O2 forming) | H+ + NADH + O2 → Hydrogen peroxide + NAD+ | cytoplasm | - | COBRAProtein561 [lp_0760] or COBRAProtein562 [lp_0766] or COBRAProtein563 [lp_1925] or COBRAProtein564 [lp_1941] or COBRAProtein565 [lp_3449] or COBRAProtein315 [lp_1350] or COBRAProtein566 [pWCFS103_16] | -
2-nitropropane dioxygenase | 2 2-Nitropropane + O2 → 2 Acetone + 2 H+ + 2 Nitrite | cytoplasm | 1.13.11.32, 1.13.12.16 | COBRAProtein567 [lp_0912] | -
NADH peroxidase | Hydrogen peroxide + H+ + NADH → 2 H2O + NAD+ | cytoplasm | - | COBRAProtein569 [lp_2544] or COBRAProtein568 [lp_1445] | -
nitrate reductase (NADH) | H+ + NADH + Nitrate → H2O + NAD+ + Nitrite | cytoplasm | - | COBRAProtein577 [lp_1497] and COBRAProtein578 [lp_1498] and COBRAProtein579 [lp_1499] and COBRAProtein580 [lp_1500] | -
nitrate reductase (NADPH) | H+ + NADPH + Nitrate → H2O + NADP+ + Nitrite | cytoplasm | - | COBRAProtein577 [lp_1497] and COBRAProtein578 [lp_1498] and COBRAProtein579 [lp_1499] and COBRAProtein580 [lp_1500] | -
3-octaprenyl-4-hydroxybenzoate carboxy-lyase | 3-Octaprenyl-4-hydroxybenzoate + H+ → 2-Octaprenylphenol + CO2 | cytoplasm | 4.1.1.98 | COBRAProtein584 [lp_0271] | -
phosphonoacetaldehyde hydrolase | H2O + Phosphonoacetaldehyde → Acetaldehyde + Phosphate | cytoplasm | - | COBRAProtein588 [lp_0711] | -
phosphoglycolate phosphatase | 2-Phosphoglycolate + H2O → Glycolate + Phosphate | cytoplasm | 3.1.3.18 | COBRAProtein620 [lp_0872] or COBRAProtein622 [lp_3544] or COBRAProtein621 [lp_1932] | -
phenyl lactate dehydrogenase | H+ + NADH + Phenylpyruvate ⇌ NAD+ + Phenyl lactate | cytoplasm | - | - | -
inorganic diphosphatase | H2O + Diphosphate → H+ + 2 Phosphate | cytoplasm | 3.6.1.1 | COBRAProtein655 [lp_1837] | -
polyphosphate kinase | ATP + Diphosphate → ADP + Inorganic triphosphate | cytoplasm | - | COBRAProtein658 [lp_0842] | -
sulfate adenylyltransferase | ATP + H+ + Sulfate → Adenosine 5-phosphosulfate + Diphosphate | cytoplasm | - | COBRAProtein720 [lp_1378] | -
L(+)-tartrate dehydratase | L-tartarate → H2O + Oxaloacetate | cytoplasm | 4.2.1.32 | COBRAProtein758 [lp_1089] and COBRAProtein759 [lp_1090] | -
tyrosine phenol-lyase | H2O + L-Tyrosine → Ammonium + Phenol + Pyruvate | cytoplasm | - | - | -
thioredoxin reductase (NADPH) | H+ + NADPH + Oxidized thioredoxin → NADP+ + Reduced thioredoxin | cytoplasm | 1.6.4.5, 1.8.1.9 | COBRAProtein775 [lp_2585] or COBRAProtein774 [lp_0761] | -
acetyl-CoA:phosphinothricin N-acetyltransferase | Acetyl-CoA + Glufosinate ⇌ CoA + N-acetylphosphinothricin | cytoplasm | - | COBRAProtein812 [lp_3187] | -
cysteine desulfurase | L-Cysteine + [2Fe-1S] desulfurated iron-sulfur cluster → L-Alanine + [2Fe-2S] iron-sulfur cluster | cytoplasm | - | COBRAProtein542 [lp_2326] or COBRAProtein540 [lp_2180] or COBRAProtein816 [lp_1470] | -
cysteine desulfurase / selenocysteine lyase | H+ + Pyridoxine 5'-phosphate + Selenocysteine → L-Alanine + Pyridoxal 5-phosphate + Selenide | cytoplasm | - | COBRAProtein816 [lp_1470] | -
Spermidine acetyltransferase | Acetyl-CoA + Spermidine → N1-Acetylspermidine + CoA + H+ | cytoplasm | 2.3.1.57 | COBRAProtein826 [lp_3252] | -
Spermidine acetyltransferase N8 | Acetyl-CoA + Spermidine → N8-Acetylspermidine + CoA + H+ | cytoplasm | 2.3.1.57, 2.6.1.29 | COBRAProtein826 [lp_3252] | -
Ferredoxin reductase (NADPH) | 2 Oxidized ferredoxin + H+ + NADPH ⇌ 2 Reduced ferredoxin + NADP+ | cytoplasm | - | COBRAProtein775 [lp_2585] | -
Acyl CoA hydrolase | c11mdd2coa + H2O ⇌ c11mdd2ena + CoA | cytoplasm | - | COBRAProtein833 [lp_1686] | -
acylphosphatase | 3-Phospho-D-glyceroyl phosphate + H2O → 3-Phospho-D-glycerate + H+ + Phosphate | cytoplasm | 3.6.1.7 | COBRAProtein53 [lp_1554] | -
Acetamide amidohydrolase | Acetamide + H2O → Acetate + Ammonium | cytoplasm | 3.5.1.4 | COBRAProtein836 [lp_0433] | -
Choline dehydrogenase | Choline + NAD+ ⇌ Betaine aldehyde + H+ + NADH | cytoplasm | 1.1.1, 1.1.1.1 | COBRAProtein8 [lp_1665] or COBRAProtein17 [lp_3054] or COBRAProtein21 [lp_3662] | -
ferroxidase | 4 Fe2+ + 4 H+ + O2 → 4 Iron (Fe3+) + 2 H2O | cytoplasm | 1.16.3.1 | COBRAProtein849 [lp_3441] | -
galactarate hydro lyase 5 dehydro 4 deoxy D glucarate forming | D-Galactarate → 5-Dehydro-4-deoxy-D-glucarate + H2O | cytoplasm | 4.2.1.42 | COBRAProtein762 [lp_1189] | -
hydroxypyruvate carboxy lyase glycolaldehyde forming | H+ + Hydroxypyruvate ⇌ CO2 + Glycolaldehyde | cytoplasm | 4.1.1.40 | COBRAProtein15 [lp_2852] | -
Glycolaldehyde dehydrogenase | Glycolaldehyde + H2O + NAD+ → Glycolate + 2 H+ + NADH | cytoplasm | 1.2.1.21 | - | -
NADH oxidase (H2O forming) | 2 H+ + 2 NADH + O2 → 2 H2O + 2 NAD+ | cytoplasm | - | COBRAProtein569 [lp_2544] | -
ATP D ribose 5 phosphate 1 phosphotransferase | ATP + alpha-D-Ribose 1-phosphate ⇌ ADP + H+ + D-Ribose 1,5-bisphosphate | cytoplasm | - | COBRAProtein283 [lp_2379] | -
4,4'-diapophytoene:FAD oxidoreductase | 4,4'-diapophytoene + 4 FAD + 4 H+ ⇌ dplcpn + 4 FADH2 | cytoplasm | - | COBRAProtein879 [lp_3262] | -
carboxylic acid dissociation | CO2 + H2O ⇌ Carbonic acid | cytoplasm | - | COBRAProtein426 [lp_2736] | -
hydrolysis of Leucylleucine in the small intestine for cellular uptake | H2O + Leucylleucine ⇌ 2 L-Leucine | cytoplasm | 3.4.13 | COBRAProtein881 [lp_0601] | -
UDPglucose:poly(glycerol-phosphate) alpha-D-glucosyltransferase | glycp + UDPglucose ⇌ gglycp + H+ + UDP | cytoplasm | - | COBRAProtein385 [lp_2844] | -

Genes: COBRAProtein1, COBRAProtein17, COBRAProtein19, COBRAProtein62, COBRAProtein61, COBRAProtein63, COBRAProtein10, COBRAProtein8, COBRAProtein91, COBRAProtein111, COBRAProtein139, COBRAProtein146, COBRAProtein147, COBRAProtein173, COBRAProtein242, COBRAProtein292, COBRAProtein291, COBRAProtein293, COBRAProtein387, COBRAProtein394, COBRAProtein426, COBRAProtein439, COBRAProtein440, COBRAProtein447, COBRAProtein448, COBRAProtein530, COBRAProtein537, COBRAProtein538, COBRAProtein541, COBRAProtein542, COBRAProtein539, COBRAProtein540, COBRAProtein561, COBRAProtein562, COBRAProtein563, COBRAProtein564, COBRAProtein565, COBRAProtein315, COBRAProtein566, COBRAProtein567, COBRAProtein569, COBRAProtein568, COBRAProtein577, COBRAProtein578, COBRAProtein579, COBRAProtein580, COBRAProtein584, COBRAProtein588, COBRAProtein620, COBRAProtein622, COBRAProtein621, COBRAProtein655, COBRAProtein658, COBRAProtein680, COBRAProtein683, COBRAProtein684, COBRAProtein681, COBRAProtein685, COBRAProtein679, COBRAProtein682, COBRAProtein678, COBRAProtein720, COBRAProtein758, COBRAProtein759, COBRAProtein775, COBRAProtein774, COBRAProtein812, COBRAProtein816, COBRAProtein826, COBRAProtein833, COBRAProtein53, COBRAProtein836, COBRAProtein21, COBRAProtein849, COBRAProtein762, COBRAProtein15, COBRAProtein283, COBRAProtein879, COBRAProtein881, COBRAProtein385